Path2Models BMID000000142305: Nitrogen metabolism
Organism: [Eubacterium] cylindroides T2-87
5 reactions and 6 genes.
The model assigns no subsystems; reactions are grouped by the KEGG pathway of their KEGG reaction, so a group may be only a fragment of its pathway. Arrows are two-way because the pipeline did not curate directions.

1. L-Glutamate:ammonia ligase (ADP-forming) (MNXR32767_i), EC 6.3.1.2
   H(+) + L-glutamine zwitterion + ADP + phosphate <-> NH4(+) + ATP + L-glutamate  (intracellular)
   Genes: EC1_02230 or EC1_12670

2. L-Glutamate:NADP+ oxidoreductase (transaminating) (MNXR31609_i), EC 1.4.1.13
   H(+) + 2-oxoglutarate + L-glutamine zwitterion + NADPH <-> NADP(+) + 2 L-glutamate  (intracellular)
   Genes: EC1_02130 or EC1_12750 or EC1_02850 or EC1_12710

3. L-glutamate:NAD+ oxidoreductase (transaminating) (MNXR31608_i), EC 1.4.1.14
   H(+) + NADH(2-) + 2-oxoglutarate + L-glutamine zwitterion <-> NAD(+) + 2 L-glutamate  (intracellular)
   Genes: EC1_02130 or EC1_12750 or EC1_02850 or EC1_12710

4. L-Glutamate:NADP+ oxidoreductase (deaminating) (MNXR33333_i), EC 1.4.1.13, 1.4.1.2, 1.4.1.3, 1.4.1.4
   H2O + NADP(+) + L-glutamate <-> H(+) + NH4(+) + 2-oxoglutarate + NADPH  (intracellular)
   Genes: EC1_02850 or EC1_02130 or EC1_12750

5. L-glutamate:NAD+ oxidoreductase (deaminating) (MNXR32818_i), EC 1.4.1.2, 1.4.1.3, 1.4.1.4
   H2O + NAD(+) + L-glutamate <-> H(+) + NADH(2-) + NH4(+) + 2-oxoglutarate  (intracellular)
   Genes: EC1_02850 or EC1_02130 or EC1_12750